PC (cumbof/muODE): S-adenosyl-L-methionine salvage I
Organism: an organism or community that the file does not name
6 reactions and 3 genes.

1. S-(5-deoxy-D-ribos-5-yl)-L-homocysteine homocysteine-lyase (rxn00955_c0), EC 4.4.1.21
   H2O + S-Ribosylhomocysteine ⇌ Homocysteine + D-Ribose  (cytosol)
   Genes: CP102288_1_166

2. 5-Methyltetrahydropteroyltri-L-glutamate:L-homocysteine S-methyltransferase (rxn03052_c0), EC 2.1.1.14
   Homocysteine + 5-Methyltetrahydropteroyltri-L-glutamate → L-Methionine + Tetrahydropteroyltri-L-glutamate  (cytosol)
   KEGG R04405; MetaNetX MNXR101555

3. ATP:L-methionine S-adenosyltransferase (rxn00126_c0), EC 2.5.1.6
   H2O + ATP + L-Methionine → H+ + Phosphate + PPi + S-Adenosyl-L-methionine  (cytosol)
   Genes: CP102288_1_2258
   KEGG R00177; MetaNetX MNXR101407

4. 5-methyltetrahydropteroyltri-L-glutamate:L-selenohomocysteine Se-methyltransferase (rxn16206_c0), EC 2.1.1.13
   5-Methyltetrahydropteroyltri-L-glutamate + Selenohomocysteine ⇌ Tetrahydropteroyltri-L-glutamate + Selenomethionine  (cytosol)
   Genes: CP102288_1_1020

5. ATP:L-selenomethione S-adenosyltransferase (rxn03264_c0), EC 2.5.1.6
   H2O + ATP + Selenomethionine → H+ + Phosphate + PPi + Se-Adenosylselenomethionine  (cytosol)
   Genes: CP102288_1_2258
   KEGG R04771; MetaNetX MNXR104321

6. S-ribosylhomocysteine lyase (rxn05958_c0), EC 4.4.1.21
   S-Ribosylhomocysteine ⇌ Homocysteine + 4-5-dihydroxy-2-3-pentanedione  (cytosol)
   Genes: CP102288_1_166
   KEGG R01291; MetaNetX MNXR104026